Pathway: Citrate cycle (TCA cycle) - Xylella fastidiosa subsp. fastidiosa GB514
KEGG pathway xff00020
Organism: Xylella fastidiosa subsp. fastidiosa GB514 (Prokaryotes > Bacteria > other Gammaproteobacteria > Xylella)
Genes are placed on KEGG's reference pathway by orthology. The organism may not use every step.
Class: Metabolism > Carbohydrate metabolism

The citrate cycle (TCA cycle, Krebs cycle) is an important aerobic pathway for the final steps of the oxidation of carbohydrates and fatty acids. The cycle starts with acetyl-CoA, the activated form of acetate, derived from glycolysis and pyruvate oxidation for carbohydrates and from beta oxidation of fatty acids. The two-carbon acetyl group in acetyl-CoA is transferred to the four-carbon compound of oxaloacetate to form the six-carbon compound of citrate. In a series of reactions two carbons in citrate are oxidized to CO2 and the reaction pathway supplies NADH for use in the oxidative phosphorylation and other metabolic processes. The pathway also supplies important precursor metabolites including 2-oxoglutarate. At the end of the cycle the remaining four-carbon part is transformed back to oxaloacetate. According to the genome sequence data, many organisms seem to lack genes for the full cycle, but contain genes for specific segments.

[Citrate cycle, first carbon oxidation, oxaloacetate => 2-oxoglutarate (module M00010, complete in this genome)]
1. Oxaloacetate + Acetyl-CoA <=> Citrate. Citrate + CoA <=> Acetyl-CoA + H2O + Oxaloacetate (R00351, EC 2.3.3.1). Catalysed by citrate synthase: gltA (XFLM_09345).
2. Citrate <=> Isocitrate. Citrate <=> cis-Aconitate + H2O (R01325, EC 4.2.1.3). Catalysed by aconitate hydratase: XFLM_06495; aconitate hydratase 2 / 2-methylisocitrate dehydratase: XFLM_06510. Then: Isocitrate <=> cis-Aconitate + H2O (R01900, EC 4.2.1.3). Catalysed by aconitate hydratase: XFLM_06495; aconitate hydratase 2 / 2-methylisocitrate dehydratase: XFLM_06510. Alternatively: Citrate <=> Isocitrate (R01324, EC 4.2.1.3). Catalysed by aconitate hydratase: XFLM_06495; aconitate hydratase 2 / 2-methylisocitrate dehydratase: XFLM_06510.
3. Isocitrate => 2-Oxoglutarate. Isocitrate + NADP+ <=> Oxalosuccinate + NADPH + H+ (R01899, EC 1.1.1.42). Catalysed by isocitrate dehydrogenase: XFLM_04785. Then: Oxalosuccinate <=> 2-Oxoglutarate + CO2 (R00268, EC 1.1.1.42). Catalysed by isocitrate dehydrogenase: XFLM_04785. Alternatively: Isocitrate + NADP+ <=> 2-Oxoglutarate + CO2 + NADPH + H+ (R00267, EC 1.1.1.42). Catalysed by isocitrate dehydrogenase: XFLM_04785. Alternatively: Isocitrate + NAD+ <=> 2-Oxoglutarate + CO2 + NADH + H+ (R00709, EC 1.1.1.41). Catalysed by isocitrate dehydrogenase (NAD+): XFLM_04360.

[Citrate cycle (TCA cycle, Krebs cycle) (module M00009, partly present)]
1. Acetyl-CoA + Oxaloacetate <=> Citrate. Reaction R00351 (gltA), as in step 1 of module M00010.
2. Citrate <=> Isocitrate. Reaction R01325 (XFLM_06495, XFLM_06510), as in step 2 of module M00010. Then: Reaction R01900 (XFLM_06495, XFLM_06510), as in step 2 of module M00010. Alternatively: Reaction R01324 (XFLM_06495, XFLM_06510), as in step 2 of module M00010.
3. Isocitrate => 2-Oxoglutarate. Reaction R01899 (XFLM_04785), as in step 3 of module M00010. Then: Reaction R00268 (XFLM_04785), as in step 3 of module M00010. Alternatively: Reaction R00267 (XFLM_04785), as in step 3 of module M00010. Alternatively: Reaction R00709 (XFLM_04360), as in step 3 of module M00010.
4. 2-Oxoglutarate + Enzyme N6-(lipoyl)lysine => [Dihydrolipoyllysine-residue succinyltransferase] S-succinyldihydrolipoyllysine. 2-Oxoglutarate + Thiamin diphosphate <=> 3-Carboxy-1-hydroxypropyl-ThPP + CO2 (R00621, EC 1.2.4.2). Catalysed by 2-oxoglutarate dehydrogenase E1 component: sucA (XFLM_09420). Then: 3-Carboxy-1-hydroxypropyl-ThPP + Enzyme N6-(lipoyl)lysine <=> [Dihydrolipoyllysine-residue succinyltransferase] S-succinyldihydrolipoyllysine + Thiamin diphosphate (R03316, EC 1.2.4.2). Catalysed by 2-oxoglutarate dehydrogenase E1 component: sucA. Alternatively: 2-Oxoglutarate + Enzyme N6-(lipoyl)lysine <=> [Dihydrolipoyllysine-residue succinyltransferase] S-succinyldihydrolipoyllysine + CO2 (R01700, EC 1.2.4.2). Catalysed by 2-oxoglutarate dehydrogenase E1 component: sucA.
5. [Dihydrolipoyllysine-residue succinyltransferase] S-succinyldihydrolipoyllysine <=> Succinyl-CoA + Enzyme N6-(dihydrolipoyl)lysine. Succinyl-CoA + Enzyme N6-(dihydrolipoyl)lysine <=> CoA + [Dihydrolipoyllysine-residue succinyltransferase] S-succinyldihydrolipoyllysine (R02570, EC 2.3.1.61). Catalysed by 2-oxoglutarate dehydrogenase E2 component (dihydrolipoamide succinyltransferase): XFLM_09415.
6. Enzyme N6-(dihydrolipoyl)lysine <=> Enzyme N6-(lipoyl)lysine. Reaction R07618. No gene is listed for this step.
7. Succinyl-CoA <=> Succinate. ATP + Succinate + CoA <=> ADP + Orthophosphate + Succinyl-CoA (R00405, EC 6.2.1.5). Catalysed by succinyl-CoA synthetase alpha subunit: XFLM_04140; succinyl-CoA synthetase beta subunit: sucC (XFLM_04135).
8. Succinate <=> Fumarate. Quinone + Succinate <=> Hydroquinone + Fumarate (R02164, EC 1.3.5.1). Catalysed by succinate dehydrogenase flavoprotein subunit: sdhA (XFLM_07135); succinate dehydrogenase iron-sulfur subunit: sdhB (XFLM_07140); succinate dehydrogenase cytochrome b subunit: XFLM_07125; succinate dehydrogenase membrane anchor subunit: XFLM_07130.
9. Fumarate <=> (S)-Malate. (S)-Malate <=> Fumarate + H2O (R01082, EC 4.2.1.2). Catalysed by fumarate hydratase, class I: XFLM_10325; fumarate hydratase, class II: fumC (XFLM_09435).
10. (S)-Malate => Oxaloacetate. (S)-Malate + NAD+ <=> Oxaloacetate + NADH + H+ (R00342, EC 1.1.1.37). Catalysed by malate dehydrogenase: XFLM_07870. Alternatively: (S)-Malate + Quinone <=> Oxaloacetate + Hydroquinone (R00361, EC 1.1.5.4). Catalysed by malate dehydrogenase (quinone): XFLM_03125.

[Further reactions]
* Pyruvate + Thiamin diphosphate => 2-(alpha-Hydroxyethyl)thiamine diphosphate. Pyruvate + Thiamin diphosphate <=> 2-(alpha-Hydroxyethyl)thiamine diphosphate + CO2 (R00014, EC 1.2.4.1). Catalysed by pyruvate dehydrogenase E1 component: aceE (XFLM_01725).
* 2-(alpha-Hydroxyethyl)thiamine diphosphate + Enzyme N6-(lipoyl)lysine <=> [Dihydrolipoyllysine-residue acetyltransferase] S-acetyldihydrolipoyllysine + Thiamin diphosphate (R03270, EC 1.2.4.1). Catalysed by pyruvate dehydrogenase E1 component: aceE.
* [Dihydrolipoyllysine-residue acetyltransferase] S-acetyldihydrolipoyllysine <=> Acetyl-CoA + Enzyme N6-(dihydrolipoyl)lysine. Acetyl-CoA + Enzyme N6-(dihydrolipoyl)lysine <=> CoA + [Dihydrolipoyllysine-residue acetyltransferase] S-acetyldihydrolipoyllysine (R02569, EC 2.3.1.12). Catalysed by pyruvate dehydrogenase E2 component (dihydrolipoyllysine-residue acetyltransferase): XFLM_03465.

[Compounds on the reference map, across all species]
Pyruvate; Acetyl-CoA; 2-Oxoglutarate; Oxaloacetate; Succinate; Thiamin diphosphate; Phosphoenolpyruvate; Succinyl-CoA; Fumarate; (S)-Malate; Citrate; Isocitrate; cis-Aconitate; 2-(alpha-Hydroxyethyl)thiamine diphosphate; Oxalosuccinate; 3-Carboxy-1-hydroxypropyl-ThPP; Enzyme N6-(lipoyl)lysine; Enzyme N6-(dihydrolipoyl)lysine; [Dihydrolipoyllysine-residue succinyltransferase] S-succinyldihydrolipoyllysine; [Dihydrolipoyllysine-residue acetyltransferase] S-acetyldihydrolipoyllysine

[Modules complete in this genome]
* Citrate cycle, first carbon oxidation, oxaloacetate => 2-oxoglutarate (M00010)

[Related pathways]
* Glycolysis / Gluconeogenesis; Ascorbate and aldarate metabolism; Fatty acid biosynthesis; Oxidative phosphorylation; Arginine biosynthesis; Alanine, aspartate and glutamate metabolism; Valine, leucine and isoleucine degradation; Tyrosine metabolism; D-Amino acid metabolism; Glyoxylate and dicarboxylate metabolism
